A KEGG organism pathway
Organism: Buchnera aphidicola TLW03 (Acyrthosiphon pisum) (Prokaryotes > Bacteria > Enterobacteria > Buchnera)
Projected from a reference pathway through KEGG orthologs, so not all of it need apply to this organism.

Reaction sequence 1 (genes listed for only part of it)
Step 1: 5-Phospho-alpha-D-ribose 1-diphosphate <=> 1-(5-Phospho-D-ribosyl)-ATP. 1-(5-Phospho-D-ribosyl)-ATP + Diphosphate <=> ATP + 5-Phospho-alpha-D-ribose 1-diphosphate (R01071, EC 2.4.2.17). Catalysed by ATP phosphoribosyltransferase: hisG (CWQ_00515).
Step 2: 1-(5-Phospho-D-ribosyl)-ATP => Phosphoribosyl-AMP. 1-(5-Phospho-D-ribosyl)-ATP + H2O <=> Phosphoribosyl-AMP + Diphosphate (R04035, EC 3.6.1.31). Catalysed by phosphoribosyl-AMP cyclohydrolase / phosphoribosyl-ATP pyrophosphohydrolase: CWQ_00555.
Step 3: Phosphoribosyl-AMP => 5-(5-Phospho-D-ribosylaminoformimino)-1-(5-phosphoribosyl)-imidazole-4-carboxamide. Phosphoribosyl-AMP + H2O <=> 5-(5-Phospho-D-ribosylaminoformimino)-1-(5-phosphoribosyl)-imidazole-4-carboxamide (R04037, EC 3.5.4.19). Catalysed by phosphoribosyl-AMP cyclohydrolase / phosphoribosyl-ATP pyrophosphohydrolase: CWQ_00555.
Step 4: 5-(5-Phospho-D-ribosylaminoformimino)-1-(5-phosphoribosyl)-imidazole-4-carboxamide <=> N-(5'-Phospho-D-1'-ribulosylformimino)-5-amino-1-(5''-phospho-D-ribosyl)-4-imidazolecarboxamide (R04640, EC 5.3.1.16). Catalysed by phosphoribosylformimino-5-aminoimidazole carboxamide ribotide isomerase: CWQ_00545.
Step 5: N-(5'-Phospho-D-1'-ribulosylformimino)-5-amino-1-(5''-phospho-D-ribosyl)-4-imidazolecarboxamide => D-erythro-1-(Imidazol-4-yl)glycerol 3-phosphate. N-(5'-Phospho-D-1'-ribulosylformimino)-5-amino-1-(5''-phospho-D-ribosyl)-4-imidazolecarboxamide + L-Glutamine <=> D-erythro-1-(Imidazol-4-yl)glycerol 3-phosphate + 1-(5'-Phosphoribosyl)-5-amino-4-imidazolecarboxamide + L-Glutamate (R04558, EC 4.3.2.10). Catalysed by imidazole glycerol-phosphate synthase subunit HisF: CWQ_00550; imidazole glycerol-phosphate synthase subunit HisH: hisH (CWQ_00540).
Step 6: D-erythro-1-(Imidazol-4-yl)glycerol 3-phosphate => 3-(Imidazol-4-yl)-2-oxopropyl phosphate. D-erythro-1-(Imidazol-4-yl)glycerol 3-phosphate <=> 3-(Imidazol-4-yl)-2-oxopropyl phosphate + H2O (R03457, EC 4.2.1.19). Catalysed by imidazoleglycerol-phosphate dehydratase / histidinol-phosphatase: CWQ_00535.
Step 7: 3-(Imidazol-4-yl)-2-oxopropyl phosphate <=> L-Histidinol phosphate. Reaction R03243. No gene is listed for this step.
Step 8: L-Histidinol phosphate => L-Histidinol. L-Histidinol phosphate + H2O <=> L-Histidinol + Orthophosphate (R03013, EC 3.1.3.15). Catalysed by imidazoleglycerol-phosphate dehydratase / histidinol-phosphatase: CWQ_00535.
Step 9: L-Histidinol => L-Histidinal. L-Histidinol + NAD+ <=> L-Histidinal + NADH + H+ (R03012, EC 1.1.1.23). Catalysed by histidinol dehydrogenase: hisD (CWQ_00520).
Step 10: L-Histidinal => L-Histidine. L-Histidinal + H2O + NAD+ <=> L-Histidine + NADH + H+ (R01163, EC 1.1.1.23). Catalysed by histidinol dehydrogenase: hisD.

This pathway is Histidine metabolism - Buchnera aphidicola TLW03 (Acyrthosiphon pisum).
KEGG pathway bup00340
Class: Metabolism > Amino acid metabolism
